Murein Biosynthesis in an organism or community that the file does not name
Subsystem of SRR9274838.asm1 (Gibbons-Lab/2021_microbiome_course_data), a genome-scale metabolic model of an organism or community that the file does not name. It holds 10 reactions and 5 genes.
The model file names no subsystems; reactions are grouped by the subsystem or pathway that their identifiers have in BiGG, VMH, KEGG or MetaCyc, so a group may be only a fragment of its pathway.

reaction | equation | compartment | EC | gene rule | PMID
Murein D,D-carboxypeptidase (murein5p4p) (periplasm) | H2O + Two linked disacharide pentapeptide and tetrapeptide murein units (uncrosslinked, middle of chain) → D-Alanine + Two linked disacharide tetrapeptide murein units (uncrosslinked, middle of chain) | periplasm | 3.4.16.4 | - | -
Murein L,D-carboxypeptidase (murein4p4p) (periplasm) | H2O + Two linked disacharide tetrapeptide murein units (uncrosslinked, middle of chain) → D-Alanine + Two linked disacharide tetrapeptide and tripeptide murein units (uncrosslinked, middle of chain) | periplasm | 3.4.17.13 | - | -
Murein L,D-carboxypeptidase (murein4p3p) (periplasm) | H2O + Two linked disacharide tetrapeptide and tripeptide murein units (uncrosslinked, middle of chain) → D-Alanine + Two linked disacharide tripeptide murein units (uncrosslinked, middle of chain) | periplasm | 3.4.17.13 | - | -
Murein D,D-carboxypeptidase (murein5p3p) (periplasm) | H2O + Two linked disacharide pentapeptide and tripeptide murein units (uncrosslinked, middle of chain) → D-Alanine + Two linked disacharide tetrapeptide and tripeptide murein units (uncrosslinked, middle of chain) | periplasm | 3.4.16.4 | - | -
Murein polymerizing transglycosylase | 2 Undecaprenyl-diphospho-N-acetylmuramoyl-(N-acetylglucosamine)-L-ala-D-glu-meso-2,6-diaminopimeloyl-D-ala-D-ala [cytosol] → 2 H+ [cytosol] + Two linked disacharide pentapeptide murein units (uncrosslinked, middle of chain) [periplasm] + 2 Undecaprenyl diphosphate [cytosol] | several | - | k141_152_11 or k141_68_108 or k141_80_62 or (k141_152_11 and k141_80_62) or (k141_68_108 and k141_80_62) or (k141_80_58 and k141_80_62) | -
Murein crosslinking transpeptidase 1A:(A2pm->D-ala) (periplasm) | Two linked disacharide pentapeptide murein units (uncrosslinked, middle of chain) → D-Alanine + Two disacharide linked murein units, pentapeptide crosslinked tetrapeptide (A2pm->D-ala) (middle of chain) | periplasm | - | k141_150_151 or k141_152_11 or k141_68_108 or k141_80_58 | -
Murein crosslinking transpeptidase 1B:(A2pm->A2pm) (periplasm) | Two linked disacharide pentapeptide murein units (uncrosslinked, middle of chain) → D-Alanyl-D-alanine + Two disacharide linked murein units, pentapeptide corsslinked tripeptide (A2pm->A2pm) (middle of chain) | periplasm | - | k141_150_151 or k141_152_11 or k141_68_108 or k141_80_58 | -
Murein polymerizing transglycosylase 2 (three linked units) | Two linked disacharide pentapeptide murein units (uncrosslinked, middle of chain) [periplasm] + Undecaprenyl-diphospho-N-acetylmuramoyl-(N-acetylglucosamine)-L-ala-D-glu-meso-2,6-diaminopimeloyl-D-ala-D-ala [cytosol] → H+ [cytosol] + Three linked disacharide pentapeptide murein units (uncrosslinked, middle of chain) [periplasm] + Undecaprenyl diphosphate [cytosol] | several | - | k141_152_11 or k141_68_108 or k141_80_62 or (k141_152_11 and k141_80_62) or (k141_68_108 and k141_80_62) or (k141_80_58 and k141_80_62) | -
Murein crosslinking transpeptidase 1A:(A2pm->D-ala) (periplasm) | Three linked disacharide pentapeptide murein units (uncrosslinked, middle of chain) → 2 D-Alanine + Three disacharide linked murein units (pentapeptide crosslinked tetrapeptide (A2pm->D-ala) tetrapeptide corsslinked tetrapeptide (A2pm->D-ala)) (middle of chain) | periplasm | - | k141_150_151 or k141_152_11 or k141_68_108 or k141_80_58 | -
Murein D,D-carboxypeptidase (murein5px4px4p) (periplasm) | H2O + Three disacharide linked murein units (pentapeptide crosslinked tetrapeptide (A2pm->D-ala) tetrapeptide corsslinked tetrapeptide (A2pm->D-ala)) (middle of chain) → D-Alanine + Three disacharide linked murein units (tetrapeptide crosslinked tetrapeptide (A2pm->D-ala) & tetrapeptide corsslinked tetrapeptide (A2pm->D-ala)) (middle of chain) | periplasm | 3.4.16.4 | - | -

Genes: k141_150_151, k141_152_11, k141_68_108, k141_80_58, k141_80_62